Metabolic pathways - Chryseolinea soli (part 8 of 8)
KEGG pathway chk01100
Organism: Chryseolinea soli (Prokaryotes > Bacteria > Bacteroidota > Chryseolinea)
Projected from a reference pathway through KEGG orthologs, so not all of it need apply to this organism.

Further reactions:
- 2-Oxosuccinamate <=> Oxaloacetate. 2-Oxosuccinamate + H2O <=> Oxaloacetate + Ammonia (R00348, EC 3.5.1.3). Catalysed by omega-amidase: D4L85_09845.
- Acyl-[acyl-carrier protein] <=> trans-2,3-Dehydroacyl-[acyl-carrier protein]. Acyl-[acyl-carrier protein] + NADP+ <=> trans-2,3-Dehydroacyl-[acyl-carrier protein] + NADPH + H+ (R01404, EC 1.3.1.10). Catalysed by enoyl-[acyl-carrier protein] reductase I: D4L85_12890.
- 1,4-beta-D-Xylan <=> D-Xylose. D-Xylose + 1,4-beta-D-Xylan <=> 1,4-beta-D-Xylan + H2O (R01433, EC 3.2.1.37). Catalysed by xylan 1,4-beta-xylosidase: D4L85_18105, D4L85_24770, D4L85_34230.
- 2-Dehydro-3-deoxy-D-xylonate <=> 2,5-Dioxopentanoate. 2-Dehydro-3-deoxy-D-xylonate <=> 2,5-Dioxopentanoate + H2O (R09186, EC 4.2.1.141). Catalysed by 2-dehydro-3-deoxy-D-arabinonate dehydratase: D4L85_05715.
- D-Xylose <=> D-Xylulose (R01432, EC 5.3.1.5). Catalysed by xylose isomerase: xylA.
- D-Xylose <=> Xylitol. Xylitol + Oxygen <=> D-Xylose + Hydrogen peroxide (R07152, EC 1.1.3.41). Catalysed by alditol oxidase: D4L85_02920.
- Cob(I)alamin <=> Cobamide coenzyme. ATP + Cob(I)alamin <=> Triphosphate + Cobamide coenzyme (R01492, EC 2.5.1.17). Catalysed by cob(I)alamin adenosyltransferase: D4L85_04475.
- Deoxycytidine <=> dCMP. dCMP + H2O <=> Deoxycytidine + Orthophosphate (R01664, EC 3.1.3.5). Catalysed by 5'-nucleotidase: D4L85_32425; 5'/3'-nucleotidase: surE.
- Deoxycytidine <=> dCMP. ATP + Deoxycytidine <=> ADP + dCMP (R01666, EC 2.7.1.74). Catalysed by deoxyadenosine/deoxycytidine kinase: D4L85_09040.
- Pyridoxal <=> Pyridoxine. Pyridoxine + NADP+ <=> Pyridoxal + NADPH + H+ (R01708, EC 1.1.1.65). Catalysed by pyridoxine 4-dehydrogenase: D4L85_31550.
- Pyridoxal <=> Pyridoxamine. Pyridoxamine + H2O + Oxygen <=> Pyridoxal + Ammonia + Hydrogen peroxide (R01710, EC 1.4.3.5). Catalysed by pyridoxamine 5'-phosphate oxidase: pdxH.
- Pyridoxal <=> Pyridoxine. Pyridoxine + Oxygen <=> Pyridoxal + Hydrogen peroxide (R01711, EC 1.4.3.5). Catalysed by pyridoxamine 5'-phosphate oxidase: pdxH.
- (R)-S-Lactoylglutathione <=> (R)-Lactate. (R)-S-Lactoylglutathione + H2O <=> Glutathione + (R)-Lactate (R01736, EC 3.1.2.6). Catalysed by hydroxyacylglutathione hydrolase: D4L85_11850, D4L85_12225.
- O-Acetyl-L-homoserine <=> L-Homoserine. Acetyl-CoA + L-Homoserine <=> CoA + O-Acetyl-L-homoserine (R01776, EC 2.3.1.31). Catalysed by homoserine O-acetyltransferase/O-succinyltransferase: metX.
- O-Acetyl-L-homoserine <=> L-Homocysteine. O-Acetyl-L-homoserine + Thiosulfate + Thioredoxin + H+ <=> L-Homocysteine + Sulfite + Thioredoxin disulfide + Acetate (R02026). Catalysed by cystathionine gamma-synthase: D4L85_13610; O-acetylhomoserine (thiol)-lyase: D4L85_12265.
- Imidazole-4-acetaldehyde <=> Imidazole-4-acetate. Imidazole-4-acetaldehyde + NAD+ + H2O <=> Imidazole-4-acetate + NADH + H+ (R04065, EC 1.2.1.3). Catalysed by aldehyde dehydrogenase (NAD+): D4L85_07705, D4L85_31480.
- N-Methylhistamine <=> Methylimidazole acetaldehyde. N-Methylhistamine + H2O + Oxygen <=> Methylimidazole acetaldehyde + Ammonia + Hydrogen peroxide (R04674, EC 1.4.3.4). Catalysed by monoamine oxidase: D4L85_20900, D4L85_33605.
- Nicotinamide-beta-riboside <=> Nicotinamide D-ribonucleotide. Nicotinamide D-ribonucleotide + H2O <=> Nicotinamide-beta-riboside + Orthophosphate (R02323, EC 3.1.3.5). Catalysed by 5'-nucleotidase: D4L85_32425; 5'/3'-nucleotidase: surE.
- Nicotinamide D-ribonucleotide <=> NAD+. ATP + Nicotinamide D-ribonucleotide <=> Diphosphate + NAD+ (R00137, EC 2.7.7.1, 2.7.7.18). Catalysed by nicotinate-nucleotide adenylyltransferase: D4L85_10780; HTH-type transcriptional regulator, transcriptional repressor of NAD biosynthesis genes: D4L85_06680; bifunctional NMN adenylyltransferase/nudix hydrolase: D4L85_07585.
- Nicotinamide D-ribonucleotide <=> Nicotinamide. Nicotinamide D-ribonucleotide + Diphosphate <=> Nicotinamide + 5-Phospho-alpha-D-ribose 1-diphosphate (R01271, EC 2.4.2.12). Catalysed by nicotinamide phosphoribosyltransferase: D4L85_07580.
- Nicotinamide-beta-riboside <=> Nicotinamide D-ribonucleotide. ATP + Nicotinamide-beta-riboside <=> ADP + Nicotinamide D-ribonucleotide (R02324, EC 2.7.1.22). Catalysed by HTH-type transcriptional regulator, transcriptional repressor of NAD biosynthesis genes: D4L85_06680.
- L-Rhamnose <=> L-Rhamnulose (R02437, EC 5.3.1.14). Catalysed by L-rhamnose isomerase / sugar isomerase: D4L85_05490.
- 2-Dehydro-3-deoxy-L-rhamnonate <=> 2,4-Diketo-3-deoxy-L-fuconate. 2-Dehydro-3-deoxy-L-rhamnonate + NAD+ <=> 2,4-Diketo-3-deoxy-L-fuconate + NADH + H+ (R11339, EC 1.1.1.401). Catalysed by 2-dehydro-3-deoxy-L-rhamnonate dehydrogenase (NAD+): D4L85_32635.
- 2,4-Diketo-3-deoxy-L-fuconate <=> (S)-Lactate. 2,4-Diketo-3-deoxy-L-fuconate + H2O <=> (S)-Lactate + Pyruvate (R10691, EC 3.7.1.26). Catalysed by 2,4-didehydro-3-deoxy-L-rhamnonate hydrolase: D4L85_15810, D4L85_24055.
- Deoxycytidine <=> Deoxyuridine. Deoxycytidine + H2O <=> Deoxyuridine + Ammonia (R02485, EC 3.5.4.5). Catalysed by cytidine deaminase: D4L85_14810.
- Deoxyuridine <=> dUMP. ATP + Deoxyuridine <=> ADP + dUMP (R02099, EC 2.7.1.21). Catalysed by thymidine kinase: D4L85_09795.
- Deoxyuridine <=> dUMP. dUMP + H2O <=> Deoxyuridine + Orthophosphate (R02102, EC 3.1.3.5). Catalysed by 5'-nucleotidase: D4L85_32425; 5'/3'-nucleotidase: surE.
- Deoxyuridine <=> Uracil. Deoxyuridine + Orthophosphate <=> Uracil + 2-Deoxy-D-ribose 1-phosphate (R02484, EC 2.4.2.3). Catalysed by uridine phosphorylase: D4L85_14955.
- (R)-S-Lactoylglutathione <=> Methylglyoxal. (R)-S-Lactoylglutathione <=> Glutathione + Methylglyoxal (R02530, EC 4.4.1.5). Catalysed by lactoylglutathione lyase: D4L85_05845, D4L85_15110, D4L85_16750, D4L85_27375.
- beta-D-Fructose 6-phosphate <=> alpha-D-Glucose 6-phosphate. alpha-D-Glucose 6-phosphate <=> beta-D-Fructose 6-phosphate (R02740, EC 5.3.1.9). Catalysed by glucose-6-phosphate isomerase: D4L85_25965.
- 2-Deoxy-D-ribose 5-phosphate <=> D-Glyceraldehyde 3-phosphate. 2-Deoxy-D-ribose 5-phosphate <=> D-Glyceraldehyde 3-phosphate + Acetaldehyde (R01066, EC 4.1.2.4). Catalysed by deoxyribose-phosphate aldolase: deoC (D4L85_11655).
- 2-Deoxy-D-ribose 5-phosphate <=> Deoxyribose. 2-Deoxy-D-ribose 5-phosphate + ADP <=> Deoxyribose + ATP (R02750, EC 2.7.1.15). Catalysed by ribokinase: rbsK.
- 3-Oxoacyl-[acyl-carrier protein] <=> (3R)-3-Hydroxyacyl-[acyl-carrier protein]. (3R)-3-Hydroxyacyl-[acyl-carrier protein] + NADP+ <=> 3-Oxoacyl-[acyl-carrier protein] + NADPH + H+ (R02767, EC 1.1.1.100). Catalysed by 3-oxoacyl-[acyl-carrier protein] reductase: D4L85_00030, D4L85_00810, D4L85_04975, D4L85_06695, fabG, D4L85_13700, D4L85_13705, D4L85_21255, D4L85_27780, D4L85_30420.
- (3R)-3-Hydroxyacyl-[acyl-carrier protein] <=> trans-2,3-Dehydroacyl-[acyl-carrier protein]. (3R)-3-Hydroxyacyl-[acyl-carrier protein] <=> trans-2,3-Dehydroacyl-[acyl-carrier protein] + H2O (R10208, EC 4.2.1.59). Catalysed by 3-hydroxyacyl-[acyl-carrier-protein] dehydratase: D4L85_08090, D4L85_32075; UDP-3-O-[3-hydroxymyristoyl] N-acetylglucosamine deacetylase / 3-hydroxyacyl-[acyl-carrier-protein] dehydratase: D4L85_17590.
- UDP-N-acetylmuramoyl-L-alanine <=> UDP-N-acetylmuramoyl-L-alanyl-D-glutamate. ATP + UDP-N-acetylmuramoyl-L-alanine + D-Glutamate <=> ADP + Orthophosphate + UDP-N-acetylmuramoyl-L-alanyl-D-glutamate (R02783, EC 6.3.2.9). Catalysed by UDP-N-acetylmuramoylalanine--D-glutamate ligase: murD (D4L85_01105).
- UDP-N-acetylmuramoyl-L-alanyl-gamma-D-glutamyl-L-lysine <=> UDPMurNAc(oyl-L-Ala-D-gamma-Glu-L-Lys-D-Ala-D-Ala). ATP + UDP-N-acetylmuramoyl-L-alanyl-gamma-D-glutamyl-L-lysine + D-Alanyl-D-alanine <=> ADP + Orthophosphate + UDPMurNAc(oyl-L-Ala-D-gamma-Glu-L-Lys-D-Ala-D-Ala) (R04573, EC 6.3.2.10). Catalysed by Alr-MurF fusion protein: D4L85_08910; UDP-N-acetylmuramoyl-tripeptide--D-alanyl-D-alanine ligase: D4L85_09645.
- UDPMurNAc(oyl-L-Ala-D-gamma-Glu-L-Lys-D-Ala-D-Ala) <=> MurAc(oyl-L-Ala-D-gamma-Glu-L-Lys-D-Ala-D-Ala)-diphospho-undecaprenol. UDPMurNAc(oyl-L-Ala-D-gamma-Glu-L-Lys-D-Ala-D-Ala) + di-trans,poly-cis-Undecaprenyl phosphate <=> UMP + MurAc(oyl-L-Ala-D-gamma-Glu-L-Lys-D-Ala-D-Ala)-diphospho-undecaprenol (R05629, EC 2.7.8.13). Catalysed by phospho-N-acetylmuramoyl-pentapeptide-transferase: D4L85_01110.
- MurAc(oyl-L-Ala-D-gamma-Glu-L-Lys-D-Ala-D-Ala)-diphospho-undecaprenol <=> Undecaprenyl-diphospho-N-acetylmuramoyl-(N-acetylglucosamine)-L-alanyl-gamma-D-glutamyl-L-lysyl-D-alanyl-D-alanine. MurAc(oyl-L-Ala-D-gamma-Glu-L-Lys-D-Ala-D-Ala)-diphospho-undecaprenol + UDP-N-acetyl-alpha-D-glucosamine <=> Undecaprenyl-diphospho-N-acetylmuramoyl-(N-acetylglucosamine)-L-alanyl-gamma-D-glutamyl-L-lysyl-D-alanyl-D-alanine + UDP (R05662, EC 2.4.1.227). Catalysed by UDP-N-acetylglucosamine--N-acetylmuramyl-(pentapeptide) pyrophosphoryl-undecaprenol N-acetylglucosamine transferase: murG.
- XTP <=> Xanthosine 5'-phosphate. XTP + H2O <=> Xanthosine 5'-phosphate + Diphosphate (R02720, EC 3.6.1.66). Catalysed by XTP/dITP diphosphohydrolase: rdgB.
- 5-Hydroxyindoleacetaldehyde <=> Serotonin. Serotonin + H2O + Oxygen <=> 5-Hydroxyindoleacetaldehyde + Ammonia + Hydrogen peroxide (R02908, EC 1.4.3.4). Catalysed by monoamine oxidase: D4L85_20900, D4L85_33605.
- Pantetheine <=> Pantetheine 4'-phosphate. ATP + Pantetheine <=> ADP + Pantetheine 4'-phosphate (R02971, EC 2.7.1.33). Catalysed by type III pantothenate kinase: D4L85_11585, D4L85_21995.
- Leukotriene B4 <=> Leukotriene A4. Leukotriene A4 + H2O <=> Leukotriene B4 (R03057, EC 3.3.2.6). Catalysed by leukotriene-A4 hydrolase: D4L85_09225.
- UDP-N-acetylmuramoyl-L-alanine <=> UDP-N-acetylmuramate. ATP + UDP-N-acetylmuramate + L-Alanine <=> ADP + Orthophosphate + UDP-N-acetylmuramoyl-L-alanine (R03193, EC 6.3.2.8). Catalysed by UDP-N-acetylmuramate--alanine ligase: D4L85_01090.
- O-Acetyl-L-homoserine <=> L-Cystathionine. O-Acetyl-L-homoserine + L-Cysteine <=> L-Cystathionine + Acetate (R03217, EC 2.5.1.48). Catalysed by cystathionine gamma-synthase: D4L85_13610.
- 4-Trimethylammoniobutanal <=> 4-Trimethylammoniobutanoate. 4-Trimethylammoniobutanal + NAD+ + H2O <=> 4-Trimethylammoniobutanoate + NADH + H+ (R03283, EC 1.2.1.3). Catalysed by aldehyde dehydrogenase (NAD+): D4L85_07705, D4L85_31480.
- 3-Carboxy-cis,cis-muconate <=> 3,4-Dihydroxybenzoate. 3,4-Dihydroxybenzoate + Oxygen <=> 3-Carboxy-cis,cis-muconate (R01631, EC 1.13.11.3). Catalysed by protocatechuate 3,4-dioxygenase, beta subunit: D4L85_20985.
- 2-Carboxy-2,5-dihydro-5-oxofuran-2-acetate <=> 2-Oxo-2,3-dihydrofuran-5-acetate. 2-Carboxy-2,5-dihydro-5-oxofuran-2-acetate <=> 2-Oxo-2,3-dihydrofuran-5-acetate + CO2 (R03470, EC 4.1.1.44). Catalysed by 4-carboxymuconolactone decarboxylase: D4L85_33780, D4L85_34125.
- 3'-AMP <=> Adenosine. 3'-AMP + H2O <=> Adenosine + Orthophosphate (R01562, EC 3.1.3.6). Catalysed by 5'/3'-nucleotidase: surE.
- 3'-UMP <=> Uridine. 3'-UMP + H2O <=> Uridine + Orthophosphate (R01877, EC 3.1.3.6). Catalysed by 5'/3'-nucleotidase: surE.
- Carbamate <=> Carbamoyl phosphate. ATP + Carbamate <=> ADP + Carbamoyl phosphate (R01395, EC 6.3.5.5). Catalysed by carbamoyl-phosphate synthase large subunit: D4L85_09980, D4L85_22070; carbamoyl-phosphate synthase small subunit: D4L85_06065.
- D-Allose 6-phosphate <=> D-Allulose 6-phosphate (R09030, EC 5.3.1.6). Catalysed by ribose 5-phosphate isomerase B: rpiB.
- L-Selenocysteine <=> L-Alanine + Hydrogen selenide. L-Selenocysteine + Reduced acceptor <=> Hydrogen selenide + L-Alanine + Acceptor (R03599, EC 4.4.1.16). Catalysed by cysteine desulfurase / selenocysteine lyase: D4L85_21930, D4L85_32620.
- Hydrogen selenide <=> Selenophosphoric acid. ATP + Hydrogen selenide + H2O <=> AMP + Selenophosphoric acid + Orthophosphate (R03595, EC 2.7.9.3). Catalysed by selenide, water dikinase: selD (D4L85_32995).
- Glutaminyl-tRNA <=> L-Glutamine. ATP + L-Glutamine + tRNA(Gln) <=> AMP + Diphosphate + Glutaminyl-tRNA (R03652, EC 6.1.1.18). Catalysed by glutaminyl-tRNA synthetase: D4L85_24935.
- Aminoacetone <=> Methylglyoxal. Aminoacetone + H2O + Oxygen <=> Methylglyoxal + Ammonia + Hydrogen peroxide (R02529, EC 1.4.3.21, 1.4.3.4). Catalysed by monoamine oxidase: D4L85_20900, D4L85_33605; primary-amine oxidase: D4L85_04680.
- Phylloquinone <=> Phylloquinol. Phylloquinone + NADH + H+ <=> Phylloquinol + NAD+ (R03816, EC 1.6.5.2). Catalysed by NAD(P)H dehydrogenase (quinone): D4L85_04690.
- Glutaminyl-tRNA <=> L-Glutamyl-tRNA(Gln). Glutaminyl-tRNA + L-Glutamate + Orthophosphate + ADP <=> L-Glutamyl-tRNA(Gln) + L-Glutamine + ATP + H2O (R03905, EC 6.3.5.7). Catalysed by aspartyl-tRNA(Asn)/glutamyl-tRNA(Gln) amidotransferase subunit A: gatA (D4L85_11715), D4L85_15120; aspartyl-tRNA(Asn)/glutamyl-tRNA(Gln) amidotransferase subunit B: gatB (D4L85_28195); aspartyl-tRNA(Asn)/glutamyl-tRNA(Gln) amidotransferase subunit C: gatC (D4L85_04525).
- 3'-CMP <=> Cytidine. 3'-CMP + H2O <=> Cytidine + Orthophosphate (R02370, EC 3.1.3.6). Catalysed by 5'/3'-nucleotidase: surE.
- 3-Hydroxyisovaleryl-CoA <=> 3-Methylcrotonyl-CoA. 3-Hydroxyisovaleryl-CoA <=> 3-Methylcrotonyl-CoA + H2O (R04137, EC 4.2.1.17). Catalysed by enoyl-CoA hydratase: D4L85_02555.
- Globoside <=> alpha-D-Galactosyl-(1->4)-beta-D-galactosyl-(1->4)-beta-D-glucosyl-(1<->1)-ceramide. alpha-D-Galactosyl-(1->4)-beta-D-galactosyl-(1->4)-beta-D-glucosyl-(1<->1)-ceramide + N-Acetyl-D-galactosamine <=> Globoside + H2O (R04184, EC 3.2.1.52). Catalysed by hexosaminidase: D4L85_13655, D4L85_22300, D4L85_23640, D4L85_30300.
- alpha-D-Galactosyl-(1->4)-beta-D-galactosyl-(1->4)-beta-D-glucosyl-(1<->1)-ceramide <=> Lactosylceramide. alpha-D-Galactosyl-(1->4)-beta-D-galactosyl-(1->4)-beta-D-glucosyl-(1<->1)-ceramide + H2O <=> D-Galactose + Lactosylceramide (R03618, EC 3.2.1.22). Catalysed by alpha-galactosidase: D4L85_00635.
- (2S,3S)-3-Hydroxy-2-methylbutanoyl-CoA <=> 2-Methylbut-2-enoyl-CoA. (2S,3S)-3-Hydroxy-2-methylbutanoyl-CoA <=> 2-Methylbut-2-enoyl-CoA + H2O (R04204, EC 4.2.1.17). Catalysed by enoyl-CoA hydratase: D4L85_02555.
- O-1-Alk-1-enyl-2-acyl-sn-glycero-3-phosphoethanolamine <=> 1-Alkenyl-2-acylglycerol. O-1-Alk-1-enyl-2-acyl-sn-glycero-3-phosphoethanolamine + H2O <=> 1-Alkenyl-2-acylglycerol + Ethanolamine phosphate (R07381, EC 3.1.4.3). Catalysed by phospholipase C: D4L85_10105, D4L85_25560, D4L85_27455.
- N-Acetyl-D-galactosaminyl-(N-acetylneuraminyl)-D-galactosyl-D-glucosylceramide <=> GM3. N-Acetyl-D-galactosaminyl-(N-acetylneuraminyl)-D-galactosyl-D-glucosylceramide + H2O <=> GM3 + N-Acetyl-D-galactosamine (R04586, EC 3.2.1.52). Catalysed by hexosaminidase: D4L85_13655, D4L85_22300, D4L85_23640, D4L85_30300.
- 5-Hydroxyindoleacetaldehyde <=> 5-Hydroxyindoleacetate. 5-Hydroxyindoleacetaldehyde + NAD+ + H2O <=> 5-Hydroxyindoleacetate + H+ + NADH (R04903, EC 1.2.1.3). Catalysed by aldehyde dehydrogenase (NAD+): D4L85_07705, D4L85_31480.
- 5-Hydroxykynurenamine <=> 4,6-Dihydroxyquinoline. 5-Hydroxykynurenamine + H2O + Oxygen <=> 4,6-Dihydroxyquinoline + Ammonia + Hydrogen peroxide + H2O (R04908, EC 1.4.3.4). Catalysed by monoamine oxidase: D4L85_20900, D4L85_33605.
- 5-Hydroxykynurenamine <=> 5-Hydroxykynurenine. 5-Hydroxykynurenamine + CO2 <=> 5-Hydroxykynurenine (R04909, EC 4.1.1.28). Catalysed by aromatic-L-amino-acid/L-tryptophan decarboxylase: D4L85_02700, D4L85_24115.
- Se-Methyl-L-selenocysteine <=> Methaneselenol. Se-Methyl-L-selenocysteine + H2O <=> Pyruvate + Ammonia + Methaneselenol (R09366, EC 4.4.1.1). Catalysed by cystathionine gamma-lyase: D4L85_14485.
- L-Selenocysteine <=> L-Selenocystathionine. O-Phosphorylhomoserine + L-Selenocysteine <=> L-Selenocystathionine + Orthophosphate (R04944, EC 2.5.1.48). Catalysed by cystathionine gamma-synthase: D4L85_13610.
- Selenohomocysteine <=> L-Selenomethionine. Selenohomocysteine + 5-Methyltetrahydropteroyltri-L-glutamate <=> L-Selenomethionine + Tetrahydropteroyltri-L-glutamate (R09365, EC 2.1.1.13, 2.1.1.14). Catalysed by 5-methyltetrahydrofolate--homocysteine methyltransferase: D4L85_20680, D4L85_20685; 5-methyltetrahydropteroyltriglutamate--homocysteine methyltransferase: D4L85_02625.
- L-Selenomethionine <=> Methaneselenol. L-Selenomethionine + H2O <=> Methaneselenol + Ammonia + 2-Oxobutanoate (R04770, EC 4.4.1.1). Catalysed by cystathionine gamma-lyase: D4L85_14485.
- L-Selenomethionine <=> Selenomethionyl-tRNA(Met). ATP + L-Selenomethionine + tRNA(Met) <=> AMP + Diphosphate + Selenomethionyl-tRNA(Met) (R04773, EC 6.1.1.10). Catalysed by methionyl-tRNA synthetase: D4L85_29790.
- L-Selenocysteine <=> L-Selenocystathionine. O-Succinyl-L-homoserine + L-Selenocysteine <=> L-Selenocystathionine + Succinate (R04946, EC 2.5.1.48). Catalysed by cystathionine gamma-synthase: D4L85_13610.
- D-Urobilinogen <=> Bilirubin beta-diglucuronide. Bilirubin beta-diglucuronide + 2 H2O + 3 Reduced acceptor <=> D-Urobilinogen + 2 D-Glucuronate + 3 Acceptor (R04979, EC 3.2.1.31). Catalysed by beta-glucuronidase: D4L85_13770.
- GA2 <=> Lactosylceramide. GA2 + H2O <=> Lactosylceramide + N-Acetyl-D-galactosamine (R03492, EC 3.2.1.52). Catalysed by hexosaminidase: D4L85_13655, D4L85_22300, D4L85_23640, D4L85_30300.
- Guanosine 3'-phosphate <=> Guanosine. Guanosine 3'-phosphate + H2O <=> Guanosine + Orthophosphate (R02148, EC 3.1.3.6). Catalysed by 5'/3'-nucleotidase: surE.
- trans-3-Chloroacrylic acid <=> trans-3-Chloroallyl aldehyde. trans-3-Chloroallyl aldehyde + H2O <=> trans-3-Chloroacrylic acid + 2 H+ (R05237, EC 1.2.1.3). Catalysed by aldehyde dehydrogenase (NAD+): D4L85_07705, D4L85_31480.
- trans-3-Chloroallyl aldehyde <=> trans-3-Chloro-2-propene-1-ol. trans-3-Chloro-2-propene-1-ol + NAD+ <=> trans-3-Chloroallyl aldehyde + NADH + H+ (R05233, EC 1.1.1.1). Catalysed by alcohol dehydrogenase, propanol-preferring: D4L85_24040.
- trans-3-Chloro-2-propene-1-ol <=> trans-1,3-Dichloropropene. trans-1,3-Dichloropropene + H2O <=> trans-3-Chloro-2-propene-1-ol + Hydrochloric acid (R05367, EC 3.8.1.5). Catalysed by haloalkane dehalogenase: D4L85_30290.
- cis-3-Chloroacrylic acid <=> cis-3-Chloroallyl aldehyde. cis-3-Chloroallyl aldehyde + H2O <=> cis-3-Chloroacrylic acid + 2 H+ (R05238, EC 1.2.1.3). Catalysed by aldehyde dehydrogenase (NAD+): D4L85_07705, D4L85_31480.
- cis-3-Chloroallyl aldehyde <=> cis-3-Chloro-2-propene-1-ol. cis-3-Chloro-2-propene-1-ol + NAD+ <=> cis-3-Chloroallyl aldehyde + NADH + H+ (R05234, EC 1.1.1.1). Catalysed by alcohol dehydrogenase, propanol-preferring: D4L85_24040.
- cis-3-Chloro-2-propene-1-ol <=> cis-1,3-Dichloropropene. cis-1,3-Dichloropropene + H2O <=> cis-3-Chloro-2-propene-1-ol + Hydrochloric acid (R05368, EC 3.8.1.5). Catalysed by haloalkane dehalogenase: D4L85_30290.
- Chloroacetic acid <=> Chloroacetaldehyde. Chloroacetaldehyde + NAD+ + H2O <=> Chloroacetic acid + NADH + H+ (R05286, EC 1.2.1.3). Catalysed by aldehyde dehydrogenase (NAD+): D4L85_07705, D4L85_31480.
- 2-Chloroethanol <=> 1,2-Dichloroethane. 1,2-Dichloroethane + H2O <=> 2-Chloroethanol + Hydrochloric acid (R05284, EC 3.8.1.5). Catalysed by haloalkane dehalogenase: D4L85_30290.
- Chloroacetic acid <=> Glycolate. Chloroacetic acid + H2O <=> Glycolate + Hydrochloric acid (R05287, EC 3.8.1.2). Catalysed by 2-haloacid dehalogenase: D4L85_02035, D4L85_06865.
- cis-2-Chloro-4-carboxymethylenebut-2-en-1,4-olide <=> 2-Chloromaleylacetate. cis-2-Chloro-4-carboxymethylenebut-2-en-1,4-olide + H2O <=> 2-Chloromaleylacetate (R05511, EC 3.1.1.45). Catalysed by carboxymethylenebutenolidase: D4L85_09340, D4L85_13500.
- 4-Chlorocatechol <=> 5-Chloro-2-hydroxymuconic semialdehyde. 4-Chlorocatechol + Oxygen <=> 5-Chloro-2-hydroxymuconic semialdehyde (R05406, EC 1.13.11.2). Catalysed by catechol 2,3-dioxygenase: D4L85_30590.
- L-Allothreonine <=> Glycine. L-Allothreonine <=> Glycine + Acetaldehyde (R06171, EC 4.1.2.48). Catalysed by threonine aldolase: D4L85_17205.
- (6Z,9Z,12Z)-Octadecatrienoic acid <=> Linoleate. Linoleate + 2 Reduced ferredoxin + Oxygen + 2 H+ <=> (6Z,9Z,12Z)-Octadecatrienoic acid + 2 Oxidized ferredoxin + 2 H2O (R07063, EC 1.14.19.46). Catalysed by sn-1 linoleoyl-lipid 6-desaturase: D4L85_06785, D4L85_13615, D4L85_30080.
- 4-Fluorocatechol <=> 3-Fluoro-cis,cis-muconate. 4-Fluorocatechol + Oxygen <=> 3-Fluoro-cis,cis-muconate (R08115, EC 1.13.11.1). Catalysed by catechol 1,2-dioxygenase: D4L85_24190.
- 4-Fluoromuconolactone <=> 2-Maleylacetate. 4-Fluoromuconolactone + H2O <=> 2-Maleylacetate + Hydrofluoric acid (R08121, EC 3.1.1.45). Catalysed by carboxymethylenebutenolidase: D4L85_09340, D4L85_13500.
- 1-Keto-D-chiro-inositol <=> 2,4,6/3,5-Pentahydroxycyclohexanone (R09952, EC 5.3.99.11). Catalysed by 2-keto-myo-inositol isomerase: D4L85_29185.
- Linamarin <=> Acetone cyanohydrin. Linamarin + H2O <=> Acetone cyanohydrin + beta-D-Glucose (R10040, EC 3.2.1.21). Catalysed by beta-glucosidase: D4L85_00230, D4L85_07950, D4L85_22625; beta-glucosidase: D4L85_25120.
- (2-Amino-1-hydroxyethyl)phosphonate <=> Glycine. (2-Amino-1-hydroxyethyl)phosphonate + Oxygen <=> Glycine + Orthophosphate (R10722, EC 1.13.11.78). Catalysed by 2-amino-1-hydroxyethylphosphonate dioxygenase (glycine-forming): D4L85_03505.
- L-Allothreonine <=> L-2-Amino-3-oxobutanoic acid. L-Allothreonine + NADP+ <=> L-2-Amino-3-oxobutanoic acid + NADPH + H+ (R10851, EC 1.1.1.381). Catalysed by 3-hydroxy acid dehydrogenase / malonic semialdehyde reductase: D4L85_14750.
- (S)-2-Aminobutanoate <=> 2-Oxobutanoate. (S)-2-Aminobutanoate + 2-Oxoglutarate <=> 2-Oxobutanoate + L-Glutamate (R10991, EC 2.6.1.42). Catalysed by branched-chain amino acid aminotransferase: D4L85_04090, D4L85_04470, D4L85_05865, D4L85_13210, D4L85_33530.
- H. pylori KDO2-lipid IVA <=> Stearoyl-KDO2-lipid IVA. Octadecanoyl-[acyl-carrier protein] + H. pylori KDO2-lipid IVA <=> Stearoyl-KDO2-lipid IVA + Acyl-carrier protein (R12193, EC 2.3.1.-). Catalysed by Kdo2-lipid IVA lauroyltransferase/acyltransferase: D4L85_01285, D4L85_08350.
- Daidzin <=> Daidzein. Daidzin + H2O <=> Daidzein + beta-D-Glucose (R13051, EC 3.2.1.21). Catalysed by beta-glucosidase: D4L85_00230, D4L85_07950, D4L85_22625; beta-glucosidase: D4L85_25120.
- beta-L-Fucopyranose <=> L-Fucono-1,5-lactone. beta-L-Fucopyranose + NADP+ <=> L-Fucono-1,5-lactone + NADPH + H+ (R13105, EC 1.1.1.435). Catalysed by L-fucose dehydrogenase: D4L85_15875, D4L85_18570.
- Acyl-[acyl-carrier protein] + Malonyl-[acyl-carrier protein] <=> 3-Oxoacyl-[acyl-carrier protein] + CO2 + Acyl-carrier protein (R02768, EC 2.3.1.179, 2.3.1.41). Catalysed by 3-oxoacyl-[acyl-carrier-protein] synthase I: D4L85_32125, D4L85_32155; 3-oxoacyl-[acyl-carrier-protein] synthase II: D4L85_14675, fabF, D4L85_32100.
- 1,3,4,6-Tetrachloro-1,4-cyclohexadiene + H2O <=> 2,4,5-Trichloro-2,5-cyclohexadiene-1-ol + Hydrochloric acid (R05369, EC 3.8.1.5). Catalysed by haloalkane dehalogenase: D4L85_30290.
- 2,4,5-Trichloro-2,5-cyclohexadiene-1-ol + H2O <=> 2,5-Dichloro-2,5-cyclohexadiene-1,4-diol + Hydrochloric acid (R05370, EC 3.8.1.5). Catalysed by haloalkane dehalogenase: D4L85_30290.

Other genes on the map:
- D4L85_30555: cytochrome oxidase subunit III [K00406]
- D4L85_30550: CcoQ/FixQ family Cbb3-type cytochrome c oxidase assembly chaperone [K00407]
- D4L85_08150: acyl-CoA desaturase [K00507; EC 1.14.19.1]
- D4L85_08160: acyl-CoA desaturase [K00507; EC 1.14.19.1]
- atpB (D4L85_10920): ATP synthase F0 subunit A [K02108]
- atpF (D4L85_10930): ATP synthase F0 subunit B [K02109]
- atpE (D4L85_10925): ATP synthase F0 subunit C [K02110]
- D4L85_10940: F0F1 ATP synthase subunit alpha [K02111; EC 7.1.2.2, 7.2.2.1]
- D4L85_06410: F0F1 ATP synthase subunit beta [K02112; EC 7.1.2.2, 7.2.2.1]
- atpH (D4L85_10935): ATP synthase F1 subunit delta [K02113]
- atpC (D4L85_06415): ATP synthase F1 subunit epsilon [K02114]
- atpG (D4L85_10945): ATP synthase F1 subunit gamma [K02115]
- D4L85_20105: cytochrome c oxidase subunit I [K02274; EC 7.1.1.9]
- D4L85_20100: cytochrome c oxidase subunit II [K02275; EC 7.1.1.9]
- D4L85_20120: cytochrome oxidase subunit III [K02276; EC 7.1.1.9]
- D4L85_20125: cytochrome oxidase subunit III [K02276; EC 7.1.1.9]
- D4L85_20130: hypothetical protein [K02277; EC 7.1.1.9]
- D4L85_04675: glucosamine-6-phosphate deaminase [K02564; EC 3.5.99.6]
- D4L85_10315: glucosamine-6-phosphate deaminase [K02564; EC 3.5.99.6]
- D4L85_23735: hypothetical protein [K02564; EC 3.5.99.6]
- nagB (D4L85_25230): glucosamine-6-phosphate deaminase [K02564; EC 3.5.99.6]
- D4L85_11240: O-antigen ligase domain-containing protein [K02847; EC 2.4.99.26]
- D4L85_01120: PASTA domain-containing protein [K03587; EC 3.4.16.4]
- D4L85_18555: monofunctional biosynthetic peptidoglycan transglycosylase [K03814; EC 2.4.99.28]
- D4L85_02740: NAD(P)/FAD-dependent oxidoreductase [K03885; EC 1.6.5.9]
- D4L85_04135: penicillin-binding protein [K05366; EC 2.4.99.28, 3.4.16.4]
- D4L85_10890: penicillin-binding protein [K05366; EC 2.4.99.28, 3.4.16.4]
- D4L85_27540: penicillin-binding protein [K05366; EC 2.4.99.28, 3.4.16.4]
- D4L85_29330: penicillin-binding protein [K05366; EC 2.4.99.28, 3.4.16.4]
- pbpC (D4L85_12775): penicillin-binding protein 1C [K05367; EC 2.4.99.28]
- D4L85_09820: peptidoglycan glycosyltransferase [K05515; EC 3.4.16.4]
- D4L85_08685: D-alanyl-D-alanine carboxypeptidase [K07259; EC 3.4.16.4, 3.4.21.-]
- D4L85_23200: carbohydrate-binding protein [K08738]
- D4L85_23970: carbohydrate-binding protein [K08738]
- D4L85_26020: carbohydrate-binding protein [K08738]
- D4L85_26030: cytochrome C [K08738]
- D4L85_32440: carbohydrate-binding protein [K08738]
- D4L85_33335: PKD domain-containing protein [K08738]
- ccoN (D4L85_30545): cytochrome-c oxidase, cbb3-type subunit I [K15862; EC 7.1.1.9]
- D4L85_32055: peptidase C45 [K19200]
- D4L85_00095: RNA-binding protein [K21162]
- D4L85_00620: hypothetical protein [K21162]
- D4L85_01360: RNA-binding protein [K21162]
- D4L85_10615: RNA-binding protein [K21162]
- D4L85_16985: RNA-binding protein [K21162]
- D4L85_18045: RNA-binding protein [K21162]
- D4L85_19030: RNA-binding protein [K21162]
- D4L85_19530: RNA-binding protein [K21162]
- D4L85_24715: hypothetical protein [K21162]
- D4L85_26140: hypothetical protein [K21162]
- D4L85_26145: hypothetical protein [K21162]
- D4L85_29080: hypothetical protein [K21162]
- D4L85_29500: hypothetical protein [K21162]

Modules complete in this genome:
- Lysine biosynthesis, DAP aminotransferase pathway, aspartate => lysine (M00527)
- Valine/isoleucine biosynthesis, pyruvate => valine / 2-oxobutanoate => isoleucine (M00019)
- Tryptophan biosynthesis, chorismate => tryptophan (M00023)
- Tetrahydrofolate biosynthesis, GTP => THF (M00126)
- C10-C20 isoprenoid biosynthesis, bacteria (M00364)
- Histidine biosynthesis, PRPP => histidine (M00026)
- Ornithine biosynthesis, glutamate => ornithine (M00028)
- Methionine degradation (M00035)
- De novo purine biosynthesis, PRPP + glutamine => IMP (M00048)
- Adenine ribonucleotide biosynthesis, IMP => ADP,ATP (M00049)
- Guanine ribonucleotide biosynthesis, IMP => GDP,GTP (M00050)
- Pyrimidine ribonucleotide biosynthesis, UMP => UDP/UTP,CDP/CTP (M00052)
- Cytochrome c oxidase, cbb3-type (M00156)
- Deoxyribonucleotide biosynthesis, ADP/GDP/CDP/UDP => dATP/dGTP/dCTP/dUTP (M00053)
- beta-Oxidation, acyl-CoA synthesis (M00086)
- CMP-KDO biosynthesis, ribulose-5P => CMP-KDO (M00063)
- Cysteine biosynthesis, homocysteine + serine => cysteine (M00338)
- Histidine degradation, histidine => N-formiminoglutamate => glutamate (M00045)
- NADH:quinone oxidoreductase, prokaryotes (M00144)
- Citrate cycle, second carbon oxidation, 2-oxoglutarate => oxaloacetate (M00011)
- Glycolysis, core module involving three-carbon compounds (M00002)
- Gluconeogenesis, oxaloacetate => fructose-6P (M00003)
- Pentose phosphate pathway (Pentose phosphate cycle) (M00004)
- PRPP biosynthesis, ribose-5P => PRPP (M00005)
- Pentose phosphate pathway, oxidative phase, glucose-6P => ribulose-5P (M00006)
- Glycolysis (Embden-Meyerhof pathway), glucose => pyruvate (M00001)
- Pentose phosphate pathway, non-oxidative phase, fructose-6P => ribose-5P (M00007)
- Threonine biosynthesis, aspartate => homoserine => threonine (M00018)
- Coenzyme A biosynthesis, pantothenate => CoA (M00120)
- Heme biosynthesis, plants and bacteria, glutamate => heme (M00121)
- Biotin biosynthesis, pimeloyl-ACP/CoA => biotin (M00123)
- C5 isoprenoid biosynthesis, non-mevalonate pathway (M00096)
- Lycopene biosynthesis, geranylgeranyl-PP => lycopene (M00097)
- Assimilatory sulfate reduction, sulfate => H2S (M00176)
- Cytochrome c oxidase, prokaryotes (M00155)
- Glycine cleavage system (M00621)
- Galactose degradation, Leloir pathway, galactose => alpha-D-glucose-1P (M00632)
- UDP-Gal biosynthesis, Gal => UDP-Gal (M00554)
- Isoleucine biosynthesis, threonine => 2-oxobutanoate => isoleucine (M00570)
- F-type ATPase, prokaryotes and chloroplasts (M00157)
- Leucine biosynthesis, 2-oxoisovalerate => 2-oxoisocaproate (M00432)
- Fatty acid biosynthesis, initiation (M00082)
- Fatty acid biosynthesis, elongation (M00083)
- CAM (Crassulacean acid metabolism), dark (M00168)
- Pyruvate oxidation, pyruvate => acetyl-CoA (M00307)
- Phosphatidylethanolamine (PE) biosynthesis, PA => PS => PE (M00093)
- dTDP-L-Rha biosynthesis, Glc-1P => dTDP-L-Rha (M00793)
- Lipoic acid biosynthesis, plants and bacteria, octanoyl-ACP => dihydrolipoyl-E2/H (M00881)
- Molybdenum cofactor biosynthesis, GTP => molybdenum cofactor (M00880)
- Proline degradation, proline => glutamate (M00970)
- Proline metabolism (M00972)
- Thiamine salvage pathway, HMP/HET => TMP (M00899)
- UDP-GlcA/GalA biosynthesis, UDP-Glc => UDP-GlcA => UDP-GalA (M00999)
- GDP-Man biosynthesis, Fru-6P => GDP-Man (M01000)
